Thiamine metabolism in an organism or community that the file does not name
Subsystem of Aliivibrio_sp_A20_bc64_testmultiplegenomes (TheMEMOLab/SalmonMicrobialGenomeAtlas_SMGA), a genome-scale metabolic model of an organism or community that the file does not name. It holds 9 reactions and 9 genes.

1. 4-amino-2-methyl-5-phosphomethylpyrimidine synthetase
   5-amino-1-(5-phospho-D-ribosyl)imidazole + H2O + NAD+ => 4-Amino-2-methyl-5-phosphomethylpyrimidine + 2 Formate + 3 H+ + NADH  (cytosol)
   Genes: Aliivibrio_sp._A20_bc64__testmultiplegenomes.RAST.CDS.689

2. phosphomethylpyrimidine kinase, EC 2.7.4.7
   4-Amino-2-methyl-5-phosphomethylpyrimidine + ATP => 2-Methyl-4-amino-5-hydroxymethylpyrimidine diphosphate + ADP  (cytosol)
   Genes: Aliivibrio_sp._A20_bc64__testmultiplegenomes.RAST.CDS.3115

3. thiamine-phosphate diphosphorylase, EC 2.5.1.3
   2-Methyl-4-amino-5-hydroxymethylpyrimidine diphosphate + 4-Methyl-5-(2-phosphoethyl)-thiazole + H+ => Diphosphate + Thiamin monophosphate  (cytosol)
   Genes: Aliivibrio_sp._A20_bc64__testmultiplegenomes.RAST.CDS.688 or Aliivibrio_sp._A20_bc64__testmultiplegenomes.RAST.CDS.3122

4. thiamine-phosphate kinase, EC 2.7.4.16
   ATP + Thiamin monophosphate => ADP + Thiamine diphosphate  (cytosol)
   Genes: Aliivibrio_sp._A20_bc64__testmultiplegenomes.RAST.CDS.11

5. 4-amino-2-methyl-5-phosphomethylpyrimidine synthetase
   5-amino-1-(5-phospho-D-ribosyl)imidazole + S-Adenosyl-L-methionine => 4-Amino-2-methyl-5-phosphomethylpyrimidine + carbon monoxide + 5-Deoxyadenosine + Formate + 2 H+ + L-methionine  (cytosol)
   Genes: Aliivibrio_sp._A20_bc64__testmultiplegenomes.RAST.CDS.689

6. thiamine kinase, EC 2.7.1.89
   ATP + Thiamin => ADP + H+ + Thiamin monophosphate  (cytosol)
   Genes: Aliivibrio_sp._A20_bc64__testmultiplegenomes.RAST.CDS.2259

7. thiaminase, EC 3.5.99.2
   H2O + Thiamin => 4-Amino-5-hydroxymethyl-2-methylpyrimidine + 4-Methyl-5-(2-hydroxyethyl)-thiazole + H+  (cytosol)
   Genes: Aliivibrio_sp._A20_bc64__testmultiplegenomes.RAST.CDS.3120 or Aliivibrio_sp._A20_bc64__testmultiplegenomes.RAST.CDS.3119

8. hydroxymethylpyrimidine kinase (ATP), EC 2.7.1.49
   4-Amino-5-hydroxymethyl-2-methylpyrimidine + ATP => 4-Amino-2-methyl-5-phosphomethylpyrimidine + ADP + H+  (cytosol)
   Genes: Aliivibrio_sp._A20_bc64__testmultiplegenomes.RAST.CDS.3115

9. hydroxyethylthiazole kinase, EC 2.7.1.50
   4-Methyl-5-(2-hydroxyethyl)-thiazole + ATP => 4-Methyl-5-(2-phosphoethyl)-thiazole + ADP + H+  (cytosol)
   Genes: Aliivibrio_sp._A20_bc64__testmultiplegenomes.RAST.CDS.3121

Genes: Aliivibrio_sp._A20_bc64__testmultiplegenomes.RAST.CDS.689, Aliivibrio_sp._A20_bc64__testmultiplegenomes.RAST.CDS.3121, Aliivibrio_sp._A20_bc64__testmultiplegenomes.RAST.CDS.3115, Aliivibrio_sp._A20_bc64__testmultiplegenomes.RAST.CDS.2259, Aliivibrio_sp._A20_bc64__testmultiplegenomes.RAST.CDS.3120, Aliivibrio_sp._A20_bc64__testmultiplegenomes.RAST.CDS.3119, Aliivibrio_sp._A20_bc64__testmultiplegenomes.RAST.CDS.11, Aliivibrio_sp._A20_bc64__testmultiplegenomes.RAST.CDS.688, Aliivibrio_sp._A20_bc64__testmultiplegenomes.RAST.CDS.3122